Glyoxylate Metabolism in an organism or community that the file does not name
Subsystem of SRR9220469.asm1 (Gibbons-Lab/2021_microbiome_course_data), a genome-scale metabolic model of an organism or community that the file does not name. It holds 4 reactions and 3 genes.
The model file names no subsystems; reactions are grouped by the subsystem or pathway that their identifiers have in BiGG, VMH, KEGG or MetaCyc, so a group may be only a fragment of its pathway.

1. Dehydroglycine Hydratase (DHGLYH)
   Dehydroglycine + H2O + H+ => Glyoxylate + Ammonium  (cytosol)
   Genes: none (spontaneous)

2. Glyoxalate carboligase (GLXCL), EC 4.1.1.47
   2 Glyoxylate + H+ => 2-Hydroxy-3-oxopropanoate + CO2  (cytosol)
   Genes: k141_9_70
   Rhea 10136, 10137; KEGG R00013; MetaNetX MNXR100303

3. Glycolate dehydrogenase (NADP) (GLYCLTDy), EC 1.1.1.79
   Glyoxylate + H+ + Nicotinamide adenine dinucleotide phosphate - reduced => Glycolate + Nicotinamide adenine dinucleotide phosphate  (cytosol)
   Genes: k141_19_250
   Rhea 10992, 10993; KEGG R00465; MetaNetX MNXR100332

4. Glycerate kinase (GLYCK), EC 2.7.1.31
   ATP + (R)-Glycerate => 3-Phospho-D-glycerate + ADP + H+  (cytosol)
   Genes: k141_15_232
   Rhea 23516, 23517; KEGG R01514; MetaNetX MNXR100328